# Cardiolipin Biosynthesis CL(8:0/a-17:0/i-19:0/20:0) (SMP0365978)

Organism: Homo sapiens
Category: Metabolite Pathway / Metabolic

## Summary
Cardiolipin (CL) is an important component of the inner mitochondrial membrane where it constitutes about 20% of the total lipid composition. It is essential for the optimal function of numerous enzymes that are involved in mitochondrial energy metabolism (Wikipedia). Cardiolipin biosynthesis occurs mainly in the mitochondria, but there also exists an alternative synthesis route for CDP-diacylglycerol that takes place in the endoplasmic reticulum. This second route may supplement this pathway. All membrane-localized enzymes are coloured dark green in the image. First, dihydroxyacetone phosphate (or glycerone phosphate) from glycolysis is used by the cytosolic enzyme glycerol-3-phosphate dehydrogenase [NAD(+)] to synthesize sn-glycerol 3-phosphate. Second, the mitochondrial outer membrane enzyme glycerol-3-phosphate acyltransferase esterifies an acyl-group to the sn-1 position of sn-glycerol 3-phosphate to form 1-acyl-sn-glycerol 3-phosphate (lysophosphatidic acid or LPA). Third, the enzyme 1-acyl-sn-glycerol-3-phosphate acyltransferase converts LPA into phosphatidic acid (PA or 1,2-diacyl-sn-glycerol 3-phosphate) by esterifying an acyl-group to the sn-2 position of the glycerol backbone. PA is then transferred to the inner mitochondrial membrane to continue cardiolipin synthesis. Fourth, magnesium-dependent phosphatidate cytidylyltransferase catalyzes the conversion of PA into CDP-diacylglycerol. Fifth, CDP-diacylglycerol--glycerol-3-phosphate 3-phosphatidyltransferase synthesizes phosphatidylglycerophosphate (PGP). Sixth, phosphatidylglycerophosphatase and protein-tyrosine phosphatase dephosphorylates PGP to form phosphatidylglycerol (PG). Last, cardiolipin synthase catalyzes the synthesis of cardiolipin by transferring a phosphatidyl group from a second CDP-diacylglycerol to PG. It requires a divalent metal cation cofactor.

## Proteins
Glycerol-3-phosphate dehydrogenase [NAD(+)], cytoplasmic (GPD1, P21695); 1-Acyl-sn-glycerol-3-phosphate acyltransferase epsilon (AGPAT5, Q9NUQ2); Phosphatidate cytidylyltransferase 2 (CDS2, O95674); CDP-diacylglycerol--glycerol-3-phosphate 3-phosphatidyltransferase, mitochondrial (PGS1, Q32NB8); Phosphatidylglycerophosphatase and protein-tyrosine phosphatase 1 (PTPMT1, Q8WUK0); Cardiolipin synthase (CRLS1, Q9UJA2); Glycerol-3-phosphate acyltransferase

## Genes in the diagram
GPAM

## Metabolites
Anteisoheptadecanoyl-CoA; Coenzyme A; Cytidine monophosphate; Cytidine triphosphate; Dihydroxyacetone phosphate; Glycerol 3-phosphate; Hydrogen Ion; LysoPA(8:0/0:0); NAD; NADH; Octanoyl-CoA; PA(8:0/a-17:0); PG(16:0/16:0); Phosphate; Pyrophosphate; Water

## Reactions among these elements
1. Dihydroxyacetone phosphate + NADH => Glycerol 3-phosphate + NAD; enzyme: Glycerol-3-phosphate dehydrogenase [NAD(+)], cytoplasmic (GPD1)
2. Octanoyl-CoA + Glycerol 3-phosphate => Coenzyme A + LysoPA(8:0/0:0); enzyme: Glycerol-3-phosphate acyltransferase (GPAM)
3. LysoPA(8:0/0:0) + Anteisoheptadecanoyl-CoA => Coenzyme A + PA(8:0/a-17:0); enzyme: 1-Acyl-sn-glycerol-3-phosphate acyltransferase epsilon

## References
PMID 16678169, PMID 21173190, PMID 22409430, PMID 18238778, PMID 16460752, PMID 24549054, PMID 7772607, PMID 14702039, PMID 17974005